One subsystem of Generated from BioCyc Pathway/Genome Database (bernardnguyen/RetSynth), a genome-scale metabolic model of an organism or community that the file does not name: 4 reactions and 3 genes.

1. 2.7.8.11-RXN-CPD-12815/MYO-INOSITOL//CPD66-45/CMP/PROTON.44.
   CDP-1,2-dipalmitoylglycerol + myo-inositol → dipalmitoyl-L-1-phosphatidyl-inositol + CMP + H+  (CCO-CYTOSOL)
   Genes: (HS02513) or (YPR113W) or (AT1G68000)

2. 2.7.8.11-RXN-CPD-18355/MYO-INOSITOL//CPD-8325/CMP/PROTON.44.
   CDP-1,2-dicis-vaccenoylglycerol + myo-inositol → 1-18:0-2-18:2-phosphatidylinositol + CMP + H+  (CCO-CYTOSOL)
   Genes: (HS02513) or (YPR113W) or (AT1G68000)

3. 2.7.8.11-RXN-CPD-18356/MYO-INOSITOL//CPD-8320/CMP/PROTON.44.
   CDP-1-palmitoyl-2-cis-vaccenoylglycerol + myo-inositol → 1-16:0-2-18:1-phosphatidylinositol + CMP + H+  (CCO-CYTOSOL)
   Genes: (HS02513) or (YPR113W) or (AT1G68000)

4. 2.7.8.11-RXN-CPD-18357/MYO-INOSITOL//CPD-8321/CMP/PROTON.44.
   CDP-1-cis-vaccenoyl-2-palmitoleoylglycerol + myo-inositol → 1-16:0-2-18:2-phosphatidylinositol + CMP + H+  (CCO-CYTOSOL)
   Genes: (HS02513) or (YPR113W) or (AT1G68000)

Genes: HS02513, YPR113W, AT1G68000

Subsystem: PWY-7625, PHOSLIPSYN2-PWY, PWY-6352, PWY-6371, PWY-6351